Path2Models BMID000000142591: Reactions with no subsystem (part 3 of 3)
Organism: Thermotoga maritima (strain ATCC 43589 / MSB8 / DSM 3109 / JCM 10099)
439 reactions and 241 genes.

284. MNXR37935_i, EC 6.3.2.17
   a 5,10-methylene-tetrahydrofolate + ATP + L-glutamate <-> a 5,10-methylene-tetrahydrofolate + ADP + phosphate  (intracellular)
   Genes: MetaCyc_GC6P_167_MONOMER

285. MNXR22215_i
   2 Fe(2+) + 2 dioxygen <-> 2 Fe(3+) + 2 superoxide  (intracellular)

286. MNXR62621_i
   H(+) + Fe(2+) + hydrogen peroxide <-> Fe(3+) + H2O + hydroxyl  (intracellular)

287. MNXR62372_i
   H(+) + 8-oxo-dGTP <-> dGTP(3-) + hydroxyl  (intracellular)

288. MNXR62371_i
   H(+) + 8-oxo-GTP <-> GTP + hydroxyl  (intracellular)

289. rubredoxin:superoxide oxidoreductase (MNXR19249_i), EC 1.15.1.2
   2 H(+) + superoxide + a reduced rubredoxin <-> hydrogen peroxide + an oxidized rubredoxin  (intracellular)
   Genes: MetaCyc_GC6P_683_MONOMER

290. MNXR62026_i, EC 2.1.2.9
   (6S)-5,6,7,8-tetrahydrofolate + N-formylmethionyl-tRNA(fMet) <-> 10-formyltetrahydrofolate(2-) + L-methionyl-tRNA(fMet)  (intracellular)
   Genes: MetaCyc_GC6P_552_MONOMER

291. MNXR63669_i, EC 2.4.1.25
   limit dextrin <-> a limit dextrin with short branches  (intracellular)
   Genes: MetaCyc_GC6P_378_MONOMER

292. MNXR19762_i, EC 3.2.1.33
   beta-D-glucose + a debranched limit dextrin <-> a limit dextrin with short branches + H2O  (intracellular)

293. MNXR19648_i, EC 3.1.21.2
   an AP(apurinic or apyrimidinic) site created by glycosylic bond cleavage <-> AP site removed from DNA  (intracellular)
   Genes: MetaCyc_GC6P_376_MONOMER

294. MNXR61729_i, EC 3.2.1.89
   H2O + a plant arabinogalactan type I <-> a galactotetraose  (intracellular)
   Genes: MetaCyc_GC6P_1231_MONOMER

295. MNXR5448_i, EC 2.7.1.16
   H(+) + ADP + L-ribulose 5-phosphate(2-) <-> ATP + L-ribulose  (intracellular)
   Genes: MetaCyc_GC6P_116_MONOMER

296. MNXR5440_i, EC 5.3.1.4
   L-ribulose <-> L-arabinopyranose  (intracellular)
   Genes: MetaCyc_GC6P_289_MONOMER

297. MNXR22117_i, EC 3.2.1.23
   H2O + XLXG xyloglucan oligosaccharide <-> beta-D-galactose + XXXG xyloglucan oligosaccharide  (intracellular)
   Genes: MetaCyc_GC6P_1223_MONOMER or MetaCyc_GC6P_1225_MONOMER

298. MNXR22118_i, EC 3.2.1.23
   2 H2O + XLLG xyloglucan oligosaccharide <-> 2 beta-D-galactose + XXXG xyloglucan oligosaccharide  (intracellular)
   Genes: MetaCyc_GC6P_1223_MONOMER or MetaCyc_GC6P_1225_MONOMER

299. MNXR61892_i, EC 3.2.1.108, 3.2.1.23
   H2O + alpha-lactose <-> beta-D-glucose + beta-D-galactose  (intracellular)
   Genes: MetaCyc_GC6P_323_MONOMER or MetaCyc_GC6P_1223_MONOMER or MetaCyc_GC6P_1225_MONOMER

300. MNXR39733_i
   beta-D-glucose + alpha-maltoheptaose <-> alpha-maltohexaose + beta-maltose  (intracellular)
   Genes: MetaCyc_GC6P_378_MONOMER

301. MNXR39730_i, EC 2.4.1.25
   beta-D-glucose + alpha-maltotetraose <-> alpha-maltotriose + beta-maltose  (intracellular)
   Genes: MetaCyc_GC6P_378_MONOMER

302. MNXR62566_i, EC 2.4.1.25
   linear maltodextrin + alpha-D-glucose <-> linear maltodextrin + beta-maltose  (intracellular)
   Genes: MetaCyc_GC6P_378_MONOMER

303. MNXR63227_i, EC 3.2.1.68
   H2O + glycogen <-> linear maltodextrin  (intracellular)
   Genes: MetaCyc_GC6P_1896_MONOMER

304. MNXR61837_i, EC 5.4.99.15
   linear maltodextrin <-> a maltooligosyl-trehalose  (intracellular)

305. MNXR61690_i, EC 3.2.1.141
   alpha,alpha-trehalose + linear maltodextrin <-> a maltooligosyl-trehalose  (intracellular)
   Genes: MetaCyc_GC6P_1696_MONOMER or MetaCyc_GC6P_1891_MONOMER

306. MNXR62565_i, EC 3.2.1.-
   starch + H2O <-> D-glucopyranose + linear maltodextrin + beta-maltose  (intracellular)
   Genes: MetaCyc_GC6P_1696_MONOMER or MetaCyc_GC6P_1891_MONOMER

307. MNXR61910_i, EC 3.2.1.54
   H2O + cyclomaltodextrin <-> linear maltodextrin  (intracellular)
   Genes: MetaCyc_GC6P_1886_MONOMER

308. MNXR61672_i, EC 3.2.1.1
   starch + H2O <-> glucose + beta-maltose  (intracellular)
   Genes: MetaCyc_GC6P_1696_MONOMER or MetaCyc_GC6P_1891_MONOMER

309. MNXR39720_i, EC 3.2.1.20
   H2O + alpha-maltotriose <-> beta-maltose + alpha-D-glucose  (intracellular)
   Genes: MetaCyc_GC6P_449_MONOMER or MetaCyc_GC6P_779_MONOMER or MetaCyc_GC6P_1097_MONOMER or MetaCyc_GC6P_1885_MONOMER

310. MNXR22483_i, EC 2.4.1.25
   a long-linear glucan + alpha-D-glucose <-> a short glucan  (intracellular)
   Genes: MetaCyc_GC6P_378_MONOMER

311. MNXR22480_i, EC 3.2.1.1
   H2O + a long-linear glucan <-> a short glucan  (intracellular)
   Genes: MetaCyc_GC6P_1696_MONOMER or MetaCyc_GC6P_1891_MONOMER

312. MNXR19790_i, EC 3.2.1.73
   lichenan + H2O <-> a short glucan  (intracellular)
   Genes: MetaCyc_GC6P_24_MONOMER

313. MNXR61734_i, EC 3.2.1.1, 3.2.1.98
   H2O + alpha-D-glucose <-> alpha-maltohexaose + alpha-D-glucose  (intracellular)
   Genes: MetaCyc_GC6P_1696_MONOMER or MetaCyc_GC6P_1891_MONOMER

314. MNXR61869_i, EC 3.2.1.1
   H2O + alpha-D-glucose <-> alpha-maltopentaose + alpha-D-glucose  (intracellular)
   Genes: MetaCyc_GC6P_1696_MONOMER or MetaCyc_GC6P_1891_MONOMER

315. MNXR62020_i, EC 3.2.1.20
   H2O + alpha-D-glucose <-> alpha-D-glucose + alpha-D-glucose  (intracellular)
   Genes: MetaCyc_GC6P_449_MONOMER or MetaCyc_GC6P_779_MONOMER or MetaCyc_GC6P_1097_MONOMER or MetaCyc_GC6P_1885_MONOMER

316. MNXR14493_i, EC 3.2.1.107, 3.2.1.20, 3.2.1.22, 3.2.1.48, 3.2.1.84
   H2O + alpha-maltose <-> 2 alpha-D-glucose  (intracellular)
   Genes: MetaCyc_GC6P_449_MONOMER or MetaCyc_GC6P_779_MONOMER or MetaCyc_GC6P_1097_MONOMER or MetaCyc_GC6P_1885_MONOMER

317. MNXR61970_i, EC 2.4.1.18
   alpha-D-glucose <-> glycogen  (intracellular)
   Genes: MetaCyc_GC6P_1896_MONOMER

318. MNXR61973_i, EC 2.4.1.1
   limit dextrin + alpha-D-glucose 1-phosphate(2-) <-> glycogen + phosphate  (intracellular)

319. MNXR61972_i, EC 2.4.1.21
   ADP + alpha-D-glucose <-> ADP-D-glucose + alpha-D-glucose  (intracellular)
   Genes: MetaCyc_GC6P_925_MONOMER

320. MNXR62592_i, EC 2.4.1.25
   alpha-maltotriose + glucan <-> D-glucopyranose + glucan  (intracellular)
   Genes: MetaCyc_GC6P_378_MONOMER

321. MNXR61962_i, EC 5.3.1.5
   D-glucopyranose <-> keto-D-fructose  (intracellular)
   Genes: MetaCyc_GC6P_1713_MONOMER

322. MNXR37417_i, EC 2.7.1.4
   H(+) + ADP + beta-D-fructofuranose 6-phosphate(2-) <-> keto-D-fructose + ATP  (intracellular)
   Genes: MetaCyc_GC6P_309_MONOMER

323. MNXR59098_i, EC 3.2.1.135, 3.2.1.41, 3.2.1.54
   H2O + pullulans <-> alpha-maltotriose  (intracellular)
   Genes: MetaCyc_GC6P_1896_MONOMER

324. MNXR39737_i, EC 2.4.1.1
   alpha-maltotriose + alpha-D-glucose 1-phosphate(2-) <-> alpha-maltotetraose + phosphate  (intracellular)

325. MNXR63884_i, EC 3.2.1.33
   H2O + limit dextrin <-> alpha-maltotetraose + a debranched limit dextrin  (intracellular)
   Genes: MetaCyc_GC6P_1896_MONOMER

326. MNXR37839_i, EC 2.4.1.1
   alpha-D-glucose 1-phosphate(2-) <-> a debranched limit dextrin + phosphate  (intracellular)

327. 3-Ketolactose galactohydrolase (MNXR59713_i), EC 3.2.1.23
   H2O + 3'-ketolactose <-> beta-D-glucose + 3-keto-beta-D-galactose  (intracellular)
   Genes: MetaCyc_GC6P_1223_MONOMER or MetaCyc_GC6P_1225_MONOMER

328. MNXR22119_i, EC 3.2.1.177
   beta-D-glucose + alpha-D-xylose <-> isoprimeverose + H2O  (intracellular)
   Genes: MetaCyc_GC6P_321_MONOMER

329. MNXR20123_i, EC 3.2.1.22
   H2O + beta-melibiose <-> beta-D-glucose + alpha-D-galactose  (intracellular)
   Genes: MetaCyc_GC6P_1222_MONOMER

330. MNXR37050_i, EC 2.4.1.20
   beta-D-glucose + alpha-D-glucose 1-phosphate(2-) <-> beta-cellobiose + phosphate  (intracellular)
   Genes: MetaCyc_GC6P_1899_MONOMER

331. MNXR36908_i, EC 3.2.1.176, 3.2.1.91
   H2O + cellodextrin <-> beta-cellobiose  (intracellular)
   Genes: MetaCyc_GC6P_61_MONOMER

332. MNXR62577_i, EC 3.2.1.-, 3.2.1.91
   H2O + maltotetraose <-> 2 beta-cellobiose  (intracellular)

333. cellobiose glucohydrolase (MNXR10073_i), EC 3.2.1.108, 3.2.1.21, 3.2.1.74
   2 beta-D-glucose <-> beta-cellobiose + H2O  (intracellular)
   Genes: MetaCyc_GC6P_25_MONOMER

334. MNXR19791_i, EC 3.2.1.74
   beta-D-glucose + a 1,4-β-D-glucan <-> a 1,4-β-D-glucan  (intracellular)
   Genes: MetaCyc_GC6P_25_MONOMER

335. MNXR37051_i, EC 2.4.1.49
   cellodextrin + phosphate <-> a 1,4-β-D-glucan + alpha-D-glucose 1-phosphate(2-)  (intracellular)
   Genes: MetaCyc_GC6P_912_MONOMER

336. MNXR37313_i
   beta-D-glucose 1-phosphate(2-) <-> alpha-D-glucose 1-phosphate(2-)  (intracellular)

337. MNXR63104_i, EC 3.2.1.21
   H2O + neolinustatin <-> beta-D-glucose + lotaustralin  (intracellular)
   Genes: MetaCyc_GC6P_25_MONOMER

338. MNXR23025_i, EC 3.2.1.21
   H2O + cis-beta-D-glucosyl-2-hydroxycinnamate <-> beta-D-glucose + cis-2-coumarate  (intracellular)
   Genes: MetaCyc_GC6P_25_MONOMER

339. MNXR63102_i, EC 3.2.1.21
   H2O + (R)-4-hydroxymandelonitrile beta-D-glucoside <-> beta-D-glucose + hydrogen cyanide + 4-hydroxybenzaldehyde  (intracellular)
   Genes: MetaCyc_GC6P_25_MONOMER

340. MNXR63103_i, EC 3.2.1.21
   H2O + linustatin <-> beta-D-glucose + linamarin  (intracellular)
   Genes: MetaCyc_GC6P_25_MONOMER

341. MNXR49061_i, EC 3.2.1.21
   beta-D-glucose + a non glucosylated glucose acceptor <-> beta-D-glucoside + H2O  (intracellular)
   Genes: MetaCyc_GC6P_25_MONOMER

342. MNXR19767_i, EC 3.2.1.39
   H2O + a 1,3-β-D-glucan <-> beta-D-glucose + a 1,3-β-D-glucan  (intracellular)
   Genes: MetaCyc_GC6P_24_MONOMER

343. MNXR61839_i, EC 3.2.1.86
   H2O + 6-phosphonato-beta-D-glucosyl-(1->4)-D-glucose(2-) <-> beta-D-glucose + beta-D-glucose 6-phosphate(2-)  (intracellular)
   Genes: MetaCyc_GC6P_1312_MONOMER

344. MNXR19759_i, EC 3.2.1.26
   beta-D-fructofuranose + beta-D-glucose 6-phosphate(2-) <-> sucrose 6(F)-phosphate(2-) + H2O  (intracellular)
   Genes: MetaCyc_GC6P_1451_MONOMER

345. MNXR63976_i, EC 3.2.1.86
   H2O + methyl β-D-glucoside 6-phosphate <-> methanol + beta-D-glucose 6-phosphate(2-)  (intracellular)
   Genes: MetaCyc_GC6P_1312_MONOMER

346. MNXR21524_i, EC 3.2.1.22
   stachyose + H2O <-> alpha-D-galactose + raffinose  (intracellular)
   Genes: MetaCyc_GC6P_1222_MONOMER

347. MNXR6513_i, EC 3.2.1.-, 3.2.1.22
   H2O + raffinose <-> sucrose + alpha-D-galactose  (intracellular)
   Genes: MetaCyc_GC6P_1222_MONOMER

348. MNXR62547_i, EC 3.2.1.22
   A + alpha-D-galactose <-> H2O + alpha-D-galactoside  (intracellular)
   Genes: MetaCyc_GC6P_1222_MONOMER

349. MNXR8754_i, EC 5.1.3.3, 5.1.3.-
   beta-D-galactose <-> alpha-D-galactose  (intracellular)
   Genes: MetaCyc_GC6P_295_MONOMER

350. MNXR20373_i, EC 2.7.1.6
   H(+) + alpha-D-galactose 1-phosphate(2-) + ADP <-> ATP + alpha-D-galactose  (intracellular)
   Genes: MetaCyc_GC6P_1220_MONOMER

351. MNXR22116_i, EC 3.2.1.23
   H2O + XXLG xyloglucan oligosaccharide <-> beta-D-galactose + XXXG xyloglucan oligosaccharide  (intracellular)
   Genes: MetaCyc_GC6P_1223_MONOMER or MetaCyc_GC6P_1225_MONOMER

352. MNXR61701_i, EC 3.2.1.23
   H2O + a beta-D-galactoside <-> beta-D-galactose + a non galactosylated galactose acceptor  (intracellular)
   Genes: MetaCyc_GC6P_323_MONOMER or MetaCyc_GC6P_1223_MONOMER or MetaCyc_GC6P_1225_MONOMER

353. MNXR49579_i, EC 3.2.1.-
   H2O + xyloglucan <-> a xyloglucan cellotetraose  (intracellular)
   Genes: MetaCyc_GC6P_318_MONOMER

354. 4-hydroxy-3-methoxycinnamoyl-sugar hydrolase (MNXR60385_i), EC 3.1.1.73
   2 H(+) + Polysaccharide + ferulate <-> feruloyl-polysaccharide + H2O  (intracellular)
   Genes: MetaCyc_GC6P_70_MONOMER

355. MNXR61873_i, EC 3.1.1.29
   H2O + N-substituted aminoacyl-tRNA <-> an N-substituted amino acid + polynucleotide  (intracellular)
   Genes: MetaCyc_GC6P_1672_MONOMER

356. MNXR62578_i, EC 3.2.1.-
   maltotetraose <-> cellulose + H2O  (intracellular)

357. MNXR49662_i, EC 3.2.1.4
   cellodextrin <-> cellulose + H2O  (intracellular)
   Genes: MetaCyc_GC6P_318_MONOMER or MetaCyc_GC6P_1077_MONOMER or MetaCyc_GC6P_1078_MONOMER or MetaCyc_GC6P_1079_MONOMER or MetaCyc_GC6P_1564_MONOMER or MetaCyc_GC6P_1565_MONOMER or MetaCyc_GC6P_1799_MONOMER or MetaCyc_GC6P_1800_MONOMER

358. MNXR62083_i, EC 2.4.2.2
   H(+) + pyrimidine nucleoside + phosphate <-> alpha-D-ribose 1-phosphate(2-) + pyrimidine nucleobase  (intracellular)
   Genes: MetaCyc_GC6P_1699_MONOMER

359. MNXR37237_i, EC 2.4.2.1
   purine ribonucleoside + phosphate <-> alpha-D-ribose 1-phosphate(2-) + purine nucleobase  (intracellular)
   Genes: MetaCyc_GC6P_1642_MONOMER or MetaCyc_GC6P_1785_MONOMER

360. RXN-14029
   a purine 2'-deoxyribonucleoside: + phosphate <-> purine nucleobase + 2-deoxy-alpha-D-ribose 1-phosphate(2-)  (intracellular)
   Genes: MetaCyc_GC6P_1642_MONOMER or MetaCyc_GC6P_1785_MONOMER

361. MNXR37677_i, EC 2.4.2.1
   purine ribonucleoside + arsenate(2-) <-> ribose-1-arsenate + purine nucleobase  (intracellular)
   Genes: MetaCyc_GC6P_1642_MONOMER or MetaCyc_GC6P_1785_MONOMER

362. MNXR61924_i, EC 5.3.1.3
   D-lyxose <-> D-ribulose  (intracellular)
   Genes: MetaCyc_GC6P_320_MONOMER

363. MNXR63914_i, EC 3.2.1.-
   alpha-lactose <-> beta-(1->6)-galactobiose  (intracellular)
   Genes: MetaCyc_GC6P_1223_MONOMER or MetaCyc_GC6P_1225_MONOMER

364. MNXR19809_i, EC 3.2.1.99
   a (1->5)-α-L-arabinan oligosaccharide <-> an L-arabinan + H2O  (intracellular)

365. 3-isopropylmalate dehydratase (MNXR6217_i), EC 4.2.1.33
   (2S)-2-isopropylmalate(2-) <-> (2R,3S)-3-isopropylmalate(2-)  (intracellular)
   Genes: MetaCyc_GC6P_578_MONOMER or MetaCyc_GC6P_579_MONOMER or MetaCyc_GC6P_304_MONOMER or MetaCyc_GC6P_305_MONOMER

366. UDP-galactose:sn-glycerol-3-phosphate 2-alpha-D-galactosyltransferase (MNXR59194_i), EC 2.4.1.137
   H(+) + UDP + 2-(alpha-D-galactosyl)-sn-glycerol 3-phosphate(2-) <-> sn-glycerol 3-phosphate(2-) + UDP-alpha-D-galactose  (intracellular)
   Genes: MetaCyc_GC6P_783_MONOMER

367. MNXR63856_i
   sn-glycerol 1-phosphate(2-) + a diacylglycerol prolipoprotein <-> a prolipoprotein + sn-glycerol 3-phosphate(2-)  (intracellular)
   Genes: MetaCyc_GC6P_159_MONOMER

368. RXN-13805
   hexadecanedioyl-CoA: C37H60N7O19P3S + sn-glycerol 3-phosphate(2-) <-> CoA + 1-C16:0-DCA-2-LPA: C19H35O9P  (intracellular)
   Genes: MetaCyc_GC6P_150_MONOMER

369. MNXR61709_i, EC 3.2.1.44
   an oligosaccharide + a fucose + a fucose sulfate <-> a fucoidan + H2O  (intracellular)
   Genes: MetaCyc_GC6P_319_MONOMER

370. MNXR61684_i, EC 3.2.1.127
   alpha-L-fucopyranose + fragments of immunoglobuline G glycopeptide <-> an immunoglobulin G glycopeptide + H2O  (intracellular)
   Genes: MetaCyc_GC6P_319_MONOMER

371. MNXR63492_i, EC 2.4.1.-
   myo-inositol + D-galactosylononitol <-> 1D-4-O-methyl-myo-inositol + galactinol  (intracellular)
   Genes: MetaCyc_GC6P_783_MONOMER

372. MNXR61703_i, EC 3.2.1.25
   H2O + beta-D-mannoside <-> beta-D-mannose + A  (intracellular)
   Genes: MetaCyc_GC6P_1670_MONOMER

373. MNXR61702_i, EC 3.2.1.24
   A + alpha-D-mannose <-> H2O + alpha-D-mannoside  (intracellular)
   Genes: MetaCyc_GC6P_1261_MONOMER or MetaCyc_GC6P_1902_MONOMER

374. MNXR61838_i, EC 5.99.1.3
   ATP + double-stranded DNA <-> a negatively supercoiled DNA + ADP + phosphate  (intracellular)
   Genes: MetaCyc_GC6P_862_MONOMER or MetaCyc_GC6P_1113_MONOMER or MetaCyc_GC6P_174_MONOMER

375. MNXR20040_i, EC 5.99.1.2
   a negatively supercoiled DNA <-> a relaxed DNA  (intracellular)
   Genes: MetaCyc_GC6P_271_MONOMER

376. MNXR62102_i, EC 2.5.1.17
   ATP + cob(I)yrinate a,c-diamide <-> adenosylcob(III)yrinate a,c-diamide + triphosphate(4-)  (intracellular)
   Genes: MetaCyc_GC6P_1504_MONOMER

377. MNXR61714_i, EC 3.2.1.55
   H2O + a (1->5)-α-L-arabinan oligosaccharide <-> beta-L-arabinofuranose  (intracellular)
   Genes: MetaCyc_GC6P_294_MONOMER

378. Acyl phosphate phosphohydrolase (MNXR6741_i), EC 3.6.1.7
   H(+) + fatty acid anion + phosphate <-> acyl monophosphate + H2O  (intracellular)
   Genes: MetaCyc_GC6P_1605_MONOMER

379. RXN-14026
   CMP + H2O <-> cytidine + phosphate  (intracellular)

380. MNXR2850_i, EC 5.3.1.12
   D-galacturonate <-> D-tagaturonate  (intracellular)
   Genes: MetaCyc_GC6P_64_MONOMER

381. MNXR37391_i, EC 2.7.8.13
   ditrans,octacis-undecaprenyl phosphate + UDP-N-acetylmuramoyl-L-alanyl-γ-D-glutamyl-L-lysyl-D-alanine <-> N-acetylmuramoyl-L-alanyl-γ-D-glutamyl-L-lysyl- D-alanyl-diphosphoundecaprenol + UMP(2-)  (intracellular)
   Genes: MetaCyc_GC6P_248_MONOMER

382. RXN-14025
   UMP(2-) + H2O <-> uridine + phosphate  (intracellular)

383. MNXR36198_i, EC 2.7.8.13
   UDP-N-acetylmuramoyl-L-alanyl-gamma-D-glutamyl-L-lysyl-D-alanyl-D-alanine(3-) + ditrans,octacis-undecaprenyl phosphate <-> undecaprenyldiphosphonato-N-acetylmuramoyl-L-alanyl-D-gamma-glutamyl-L-lysyl-D-alanyl-D-alanine + UMP(2-)  (intracellular)
   Genes: MetaCyc_GC6P_248_MONOMER

384. MNXR62269_i, EC 2.7.8.-
   UDP-N-acetylmuramoyl-L-alanyl-D-glutamyl-6-carboxy-L-lysyl-D-alanyl-D-alanine + trans,octacis-decaprenyl phosphate <-> N-acetylmuramoyl-pentapeptide-diphospho-decaprenol + UMP(2-)  (intracellular)
   Genes: MetaCyc_GC6P_248_MONOMER

385. MNXR62270_i, EC 2.4.1.227
   H(+) + N-acetylglucosamine--N-acetylmuramyl-(pentapeptide) pyrophosphoryl-decaprenol + UDP <-> N-acetylmuramoyl-pentapeptide-diphospho-decaprenol + UDP-N-acetyl-alpha-D-glucosamine(2-)  (intracellular)
   Genes: MetaCyc_GC6P_245_MONOMER

386. MNXR24194_i, EC 5.99.1.-
   a DNA segment <-> a DNA segment in reverse orientation  (intracellular)
   Genes: MetaCyc_GC6P_1910_MONOMER

387. 2-O-(6-phospho-alpha-D-mannosyl)-D-glycerate 6-phosphomannohydrolase (MNXR3428_i), EC 3.2.1.170
   H2O + 2-O-(6-phospho-alpha-D-mannosyl)-D-glycerate <-> D-glycerate + D-mannopyranose 6-phosphate(2-)  (intracellular)
   Genes: MetaCyc_GC6P_1261_MONOMER or MetaCyc_GC6P_1902_MONOMER

388. MNXR22478_i, EC 3.2.1.1
   starch + H2O <-> a large-branched glucan  (intracellular)
   Genes: MetaCyc_GC6P_1696_MONOMER or MetaCyc_GC6P_1891_MONOMER

389. MNXR22479_i, EC 3.2.1.41
   a large-branched glucan + H2O <-> a long-linear glucan  (intracellular)
   Genes: MetaCyc_GC6P_1896_MONOMER

390. MNXR49556_i
   an epoxyqueuosine34 in tRNA <-> queuosine at position 34 of a tRNA  (intracellular)

391. MNXR20567_i, EC 2.7.1.59
   H(+) + N-acetyl-D-glucosamine 6-phosphate + ADP <-> N-acetyl-beta-D-glucosamine + ATP  (intracellular)
   Genes: MetaCyc_GC6P_1508_MONOMER

392. MNXR19906_i, EC 3.4.21.88
   cleaved repressor LexA <-> repressor LexA  (intracellular)
   Genes: MetaCyc_GC6P_1111_MONOMER

393. MNXR2316_i, EC 6.3.3.2
   (6R)-5,10-methenyltetrahydrofolate + ADP + phosphate <-> (6S)-5-formyltetrahydrofolate(2-) + ATP  (intracellular)

394. ATP:D-hexose 6-phosphotransferase (MNXR11794_i), EC 2.7.1.1
   H(+) + D-hexose 6-phosphate + ADP <-> D-hexose + ATP  (intracellular)
   Genes: MetaCyc_GC6P_1508_MONOMER

395. MNXR24206_i, EC 2.7.7.-
   an insertion sequence element IS30 <-> an insertion sequence IS30 with integrated transposon  (intracellular)
   Genes: MetaCyc_GC6P_47_MONOMER or MetaCyc_GC6P_48_MONOMER or MetaCyc_GC6P_135_MONOMER or MetaCyc_GC6P_803_MONOMER or MetaCyc_GC6P_804_MONOMER or MetaCyc_GC6P_1033_MONOMER or MetaCyc_GC6P_1055_MONOMER or MetaCyc_GC6P_1725_MONOMER or MetaCyc_GC6P_1882_MONOMER or MetaCyc_GC6P_1883_MONOMER

396. MNXR23435_i, EC 3.1.3.1
   ethanol + phosphate <-> ethyl phosphate(2-) + H2O  (intracellular)
   Genes: MetaCyc_GC6P_157_MONOMER

397. MNXR62348_i, EC 3.4.16.4
   a peptidoglycan dimer (meso-diaminopimelate containing) + 2 H2O <-> a peptidoglycan with D,D cross-links (meso-diaminopimelate containing) + 2 D-alanine zwitterion + Undecaprenyl diphosphate  (intracellular)
   Genes: MetaCyc_GC6P_900_MONOMER

398. MNXR21182_i
   4 H2O + 2 a peptidoglycan dimer (mycobacteria) <-> H(+) + a peptidoglycan with D,D cross-links (mycobacteria) + 4 D-alanine zwitterion + ω, mono-trans,octa-cis-decaprenyl diphosphate  (intracellular)

399. MNXR21372_i, EC 2.4.1.-
   H(+) + ω, mono-trans,octa-cis-decaprenyl diphosphate + a peptidoglycan dimer (mycobacteria) <-> 2 N-acetylglucosamine--N-acetylmuramyl-(pentapeptide) pyrophosphoryl-decaprenol  (intracellular)

400. MNXR21181_i
   4 H2O + 2 a peptidoglycan dimer (mycobacteria) <-> H(+) + a peptidoglycan with L,D cross-links (mycobacteria) + 4 D-alanine zwitterion + ω, mono-trans,octa-cis-decaprenyl diphosphate  (intracellular)

401. MNXR61525_i, EC 2.4.1.129
   undecaprenyldiphosphonato-N-acetyl-(N-acetylglucosaminyl)muramoyl-L-alanyl-gamma-D-glutamyl-L-lysyl-D-alanyl-D-alanine + peptidoglycan <-> peptidoglycan + Undecaprenyl diphosphate  (intracellular)
   Genes: MetaCyc_GC6P_916_MONOMER

402. MNXR63920_i, EC 2.4.1.129
   H(+) + a peptidoglycan dimer (meso-diaminopimelate containing) + Undecaprenyl diphosphate <-> 2 N-acetylmuramoyl-L-alanyl-D-glutamyl-meso-2,6-diaminopimelyl-D-alanyl-D-alanine-diphosphoundecaprenyl-N-acetylglucosamine  (intracellular)
   Genes: MetaCyc_GC6P_900_MONOMER

403. MNXR63873_i, EC 2.7.7.-
   single-stranded DNA <-> a short RNA Segment  (intracellular)
   Genes: MetaCyc_GC6P_1490_MONOMER

404. MNXR55552_i, EC 2.7.6.5
   H(+) + guanosine 3',5'-bis(diphosphate) + AMP <-> ATP + GDP(2-)  (intracellular)
   Genes: MetaCyc_GC6P_755_MONOMER

405. MNXR63988_i, EC 1.17.4.-
   H2O + dGDP + an oxidized NrdH glutaredoxin-like protein <-> GDP(2-) + a reduced NrdH glutaredoxin-like protein  (intracellular)

406. MNXR63987_i, EC 1.17.4.-
   H2O + dADP + an oxidized NrdH glutaredoxin-like protein <-> ADP + a reduced NrdH glutaredoxin-like protein  (intracellular)

407. MNXR62119_i, EC 1.17.4.-
   CDP + an oxidized NrdH glutaredoxin-like protein <-> H2O + dCDP + a reduced NrdH glutaredoxin-like protein  (intracellular)

408. MNXR63986_i, EC 1.17.4.-
   UDP + a reduced NrdH glutaredoxin-like protein <-> H2O + dUDP + an oxidized NrdH glutaredoxin-like protein  (intracellular)

409. MNXR21669_i, EC 4.2.1.-
   H2O + 5-chloro-4-hydroxy-2-oxopentanoate <-> 5-chloro-5-deoxy-D-ribonate  (intracellular)
   Genes: MetaCyc_GC6P_575_MONOMER

410. MNXR12826_i, EC 3.4.17.11
   H2O + folate <-> 4-\{[(2-amino-4-hydroxypteridin-6-yl)methyl]amino\}benzoate + glutamate(1-)  (intracellular)
   Genes: MetaCyc_GC6P_129_MONOMER

411. MNXR61727_i, EC 3.2.1.8
   H2O + a (1→4)-β-D-xylan <-> xylotetraose  (intracellular)
   Genes: MetaCyc_GC6P_61_MONOMER or MetaCyc_GC6P_70_MONOMER

412. MNXR61705_i, EC 3.2.1.37
   H2O + xylotetraose <-> beta-D-xylose  (intracellular)
   Genes: MetaCyc_GC6P_76_MONOMER

413. MNXR63871_i
   ADP + single-stranded DNA + phosphate <-> a supercoiled duplex DNA + ATP  (intracellular)
   Genes: MetaCyc_GC6P_218_MONOMER or MetaCyc_GC6P_1268_MONOMER or MetaCyc_GC6P_1448_MONOMER or MetaCyc_GC6P_1784_MONOMER

414. D-ribose pyranase (MNXR17944_i), EC 5.-.-.-, 5.4.99.-, 5.5.1.n1
   beta-D-ribopyranose <-> beta-D-ribose  (intracellular)
   Genes: MetaCyc_GC6P_989_MONOMER

415. MNXR61623_i, EC 2.8.3.9
   acetoacetate + butanoyl-CoA <-> butyrate + acetoacetyl-CoA  (intracellular)

416. MNXR21745_i, EC 5.4.99.24
   a 23S rRNA pseudouridine955/2504/2580 <-> a 23S rRNA uridine955/2504/2580  (intracellular)
   Genes: MetaCyc_GC6P_970_MONOMER

417. MNXR21031_i
   (5-hydroxyindol-3-yl)acetaldehyde + L-cysteine zwitterion <-> 5-hydroxyindole thiazolidine carboxylate + H2O  (intracellular)

418. MNXR20792_i
   (S)-4,5-dihydroxypentane-2,3-dione <-> (2S,4S)-2-methyl-2,4-dihydroxydihydrofuran-3-one  (intracellular)

419. MNXR20794_i
   H2O + (2S,4S)-2-methyl-2,4-dihydroxydihydrofuran-3-one <-> (2S,4S)-2-methyl-2,3,3,4-tetrahydroxytetrahydrofuran  (intracellular)

420. MNXR61980_i, EC 2.3.1.46
   CoA + O-succinyl-L-homoserinate(1-) <-> L-homoserine zwitterion + succinyl-CoA  (intracellular)
   Genes: MetaCyc_GC6P_911_MONOMER

421. MNXR19655_i, EC 3.1.22.4
   DNA combined with exogenous DNA to form a recombinational junction <-> resolution of recombinational junction formation of two intact strands  (intracellular)
   Genes: MetaCyc_GC6P_599_MONOMER or MetaCyc_GC6P_1778_MONOMER

422. MNXR61716_i, EC 3.2.1.6
   beta-D-Glucan <-> a β-D-glucan with a C3-substituted glucose  (intracellular)
   Genes: MetaCyc_GC6P_24_MONOMER

423. MNXR62124_i
   (S)-4,5-dihydroxypentane-2,3-dione <-> (2R,4S)-2-methyl-2,4-dihydroxydihydrofuran-3-one  (intracellular)

424. MNXR62125_i
   H2O + (2R,4S)-2-methyl-2,4-dihydroxydihydrofuran-3-one <-> (2R,4S)-2-methyltetrahydrofuran-2,3,3,4-tetrol  (intracellular)

425. RXN-14006
   S-methyl-5-thio-D-ribulose 1-phosphate(2-) <-> 1-methylthio-xylulose 5-phosphate: C6H11O7PS  (intracellular)

426. MNXR36842_i, EC 3.1.1.72
   H2O + acetylxylan <-> acetate + xylan  (intracellular)
   Genes: MetaCyc_GC6P_77_MONOMER or MetaCyc_GC6P_450_MONOMER

427. MNXR37949_i, EC 3.2.1.177
   H2O + xylan <-> alpha-D-xylose  (intracellular)
   Genes: MetaCyc_GC6P_321_MONOMER

428. O3-Acetyl-L-serine acetate-lyase (adding hydrogen sulfide) (MNXR15376_i), EC 2.5.1.47
   2 H(+) + acetate + L-selenocysteine zwitterion <-> H(+) + O-acetyl-L-serine zwitterion + hydrogen selenide  (intracellular)
   Genes: MetaCyc_GC6P_690_MONOMER

429. MNXR32942_i, EC 5.3.1.5
   aldehydo-D-xylose <-> D-xylulose  (intracellular)
   Genes: MetaCyc_GC6P_1713_MONOMER

430. MNXR5372_i, EC 2.7.1.17
   H(+) + D-xylulose 5-phosphate(2-) + ADP <-> ATP + D-xylulose  (intracellular)
   Genes: MetaCyc_GC6P_116_MONOMER

431. MNXR20243_i, EC 2.5.1.-
   O-phosphonato-L-homoserine(2-) + L-cysteine zwitterion <-> L-cystathionine dizwitterion + phosphate  (intracellular)
   Genes: MetaCyc_GC6P_1301_MONOMER

432. MNXR20037_i, EC 5.3.3.14
   a cis-Δ3-decenoyl-[acp] <-> a trans-Δ2-decenoyl-[acp]  (intracellular)

433. MNXR62606_i, EC 3.1.1.29
   H2O + Asn-tRNA(Asn) <-> 2 H(+) + L-asparagine zwitterion + tRNA(Asn)  (intracellular)
   Genes: MetaCyc_GC6P_1672_MONOMER

434. BIOMASS_REACTION
   glycine + L-tyrosine zwitterion + L-aspartate(1-) + L-lysinium(1+) + L-threonine zwitterion + L-isoleucine zwitterion + L-leucine zwitterion + L-valine zwitterion + L-argininium(1+) + L-asparagine zwitterion + glutamate(1-) + L-glutamine zwitterion + L-proline + L-histidine zwitterion + L-alanine zwitterion + L-serine + L-cysteine zwitterion + L-methionine zwitterion + L-phenylalanine + L-tryptophan zwitterion + AMP + GMP(3-) + CMP + UMP(2-) + dAMP + dGMP(2-) + dCMP(2-) + dTMP + glycogen + ATP -> ADP + phosphate + biomass  (biomass)

435. MNXR63367_i, EC 2.4.1.11
   a glucosylated glycogenin + UDP <-> a glucosylated glycogenin + UDP-D-glucose(2-)  (intracellular)
   Genes: MetaCyc_GC6P_925_MONOMER

436. MNXR19827_i, EC 3.4.11.-, 3.4.11.2, 3.4.21.-
   polypeptide <-> 2 polypeptide  (intracellular)
   Genes: MetaCyc_GC6P_595_MONOMER

437. MNXR63848_i, EC 3.2.1.26
   H2O + beta-D-fructofuranoside <-> beta-D-fructofuranose + beta-D-fructofuranoside  (intracellular)
   Genes: MetaCyc_GC6P_1451_MONOMER

438. MNXR19798_i, EC 3.2.1.82
   a pectate + H2O <-> a pectate + alpha-D,alpha-D-digalacturonate  (intracellular)
   Genes: MetaCyc_GC6P_452_MONOMER

439. MNXR20019_i, EC 4.2.2.2
   a pectate <-> a pectate + a pectate oligosaccharide with 4-(4-deoxy-α-D-galact-4-enuronosyl)-D-galacturonate end  (intracellular)
   Genes: MetaCyc_GC6P_448_MONOMER